Path2Models BMID000000141618: Styrene degradation
Organism: Nocardioides sp. (strain BAA-499 / JS614)
7 reactions and 15 genes.
The model assigns no subsystems; reactions are grouped by the KEGG pathway of their KEGG reaction, so a group may be only a fragment of its pathway. Arrows are two-way because the pipeline did not curate directions.

1. Homogentisate:oxygen 1,2-oxidoreductase (decyclizing), EC 1.13.11.5
   H(+) + 4-maleylacetoacetate <-> homogentisate + dioxygen  (intracellular)
   Genes: Noca_0657 or MetaCyc_GH4V_669_MONOMER

2. 4-fumarylacetoacetate fumarylhydrolase, EC 3.7.1.2
   H2O + 4-fumarylacetoacetate(2-) <-> H(+) + acetoacetate + fumarate(2-)  (intracellular)
   Genes: Noca_0655 or MetaCyc_GH4V_1205_MONOMER or MetaCyc_GH4V_4239_MONOMER or MetaCyc_GH4V_667_MONOMER

3. 2-phenylacetamide amidohydrolase, EC 3.5.1.4
   H(+) + H2O + 2-phenylacetamide <-> H(+) + NH4(+) + phenylacetate  (intracellular)
   Genes: Noca_0666 or Noca_1228 or Noca_1493 or Noca_3358

4. R05551, EC 3.5.1.4, 3.5.1.49
   H2O + acrylamide <-> acrylate + NH4(+)  (intracellular)
   Genes: Noca_0666 or Noca_1228 or Noca_1493 or Noca_3358 or MetaCyc_GH4V_1517_MONOMER or MetaCyc_GH4V_3405_MONOMER or MetaCyc_GH4V_678_MONOMER or MetaCyc_GH4V_1247_MONOMER

5. R05509, EC 2.8.3.12
   acetate + acryloyl-CoA(4-) <-> acrylate + acetyl-CoA(4-)  (intracellular)
   Genes: Noca_4813

6. Acrylonitrile aminohydrolase, EC 3.5.5.1, 3.5.5.5, 3.5.5.7
   H(+) + 2 H2O + acrylonitrile <-> H(+) + acrylate + NH4(+)  (intracellular)

7. acrylamide hydro-lyase, EC 4.2.1.66, 4.2.1.84
   H2O + acrylonitrile <-> acrylamide  (intracellular)